Ubiquinone and other terpenoid-quinone biosynthesis - Yersinia hibernica LC20
KEGG pathway yel00130
Organism: Yersinia hibernica LC20 (Prokaryotes > Bacteria > Enterobacteria > Yersinia)
Derived from the reference map by orthology, which does not show that the pathway is active here.
Only part of this genome's gene assignments is listed here.
Class: Metabolism > Metabolism of cofactors and vitamins

Ubiquinone (UQ), also called coenzyme Q, and plastoquinone (PQ) are electron carriers in oxidative phosphorylation and photosynthesis, respectively. The quinoid nucleus of ubiquinone is derived from the shikimate pathway; 4-hydroxybenzoate is directly formed from chorismate in bacteria, while it can be formed from either chorismate or tyrosine in yeast. The following biosynthesis of terpenoid moiety involves reactions of prenylation, decarboxylation, and three hydroxylations alternating with three methylations. The order of these reactions are somewhat different between bacteria and yeast. Phylloquinone (vitamin K1), menaquinone (vitamin K2), and tocopherol (vitamin E) are fat-soluble vitamins. Phylloquinone is a compound present in all photosynthetic plants serving as a cofactor for photosystem I-mediated electron transport. Menaquinone is an obligatory component of the electron-transfer pathway in bacteria.

Menaquinone biosynthesis, chorismate (+ polyprenyl-PP) => menaquinol (module M00116, complete in this genome)
1) Chorismate <=> Isochorismate (R01717, EC 5.4.4.2). Catalysed by isochorismate synthase: LC20_00737; menaquinone-specific isochorismate synthase: LC20_03665.
2) Isochorismate => 2-Succinyl-5-enolpyruvyl-6-hydroxy-3-cyclohexene-1-carboxylate. Isochorismate + 2-Oxoglutarate <=> 2-Succinyl-5-enolpyruvyl-6-hydroxy-3-cyclohexene-1-carboxylate + CO2 (R08165, EC 2.2.1.9). Catalysed by 2-succinyl-5-enolpyruvyl-6-hydroxy-3-cyclohexene-1-carboxylate synthase: LC20_03664.
3) 2-Succinyl-5-enolpyruvyl-6-hydroxy-3-cyclohexene-1-carboxylate => (1R,6R)-6-Hydroxy-2-succinylcyclohexa-2,4-diene-1-carboxylate. 2-Succinyl-5-enolpyruvyl-6-hydroxy-3-cyclohexene-1-carboxylate <=> (1R,6R)-6-Hydroxy-2-succinylcyclohexa-2,4-diene-1-carboxylate + Pyruvate (R08166, EC 4.2.99.20). Catalysed by 2-succinyl-6-hydroxy-2,4-cyclohexadiene-1-carboxylate synthase: LC20_03663.
4) (1R,6R)-6-Hydroxy-2-succinylcyclohexa-2,4-diene-1-carboxylate => 2-Succinylbenzoate. 2-Succinylbenzoate + H2O <=> (1R,6R)-6-Hydroxy-2-succinylcyclohexa-2,4-diene-1-carboxylate (R04031, EC 4.2.1.113). Catalysed by o-succinylbenzoate synthase: LC20_03661.
5) 2-Succinylbenzoate => 2-Succinylbenzoyl-CoA. ATP + 2-Succinylbenzoate + CoA <=> AMP + Diphosphate + 2-Succinylbenzoyl-CoA (R04030, EC 6.2.1.26). Catalysed by o-succinylbenzoate---CoA ligase: LC20_03660.
6) 2-Succinylbenzoyl-CoA <=> 1,4-Dihydroxy-2-naphthoyl-CoA. 2-Succinylbenzoyl-CoA <=> 1,4-Dihydroxy-2-naphthoyl-CoA + H2O (R07263, EC 4.1.3.36). Catalysed by naphthoate synthase: LC20_03662.
7) 1,4-Dihydroxy-2-naphthoyl-CoA => 1,4-Dihydroxy-2-naphthoate. 1,4-Dihydroxy-2-naphthoyl-CoA + H2O <=> 1,4-Dihydroxy-2-naphthoate + CoA (R07262, EC 3.1.2.28). Catalysed by 1,4-dihydroxy-2-naphthoyl-CoA hydrolase: LC20_02935.
8) 1,4-Dihydroxy-2-naphthoate + all-trans-Polyprenyl diphosphate => Demethylmenaquinol. all-trans-Polyprenyl diphosphate + 1,4-Dihydroxy-2-naphthoate <=> Demethylmenaquinol + Diphosphate + CO2 (R10757, EC 2.5.1.74). Catalysed by 1,4-dihydroxy-2-naphthoate polyprenyltransferase: LC20_05152.
9) Demethylmenaquinol => Menaquinol. Demethylmenaquinol + S-Adenosyl-L-methionine <=> Menaquinol + S-Adenosyl-L-homocysteine (R09736, EC 2.1.1.163). Catalysed by demethylmenaquinone methyltransferase / 2-methoxy-6-polyprenyl-1,4-benzoquinol methylase: LC20_04979.

Ubiquinone biosynthesis, prokaryotes, chorismate (+ polyprenyl-PP) => ubiquinol (module M00117, complete in this genome)
1) Chorismate <=> 4-Hydroxybenzoate. 4-Hydroxybenzoate + Pyruvate <=> Chorismate (R01302, EC 4.1.3.40). Catalysed by chorismate lyase: LC20_00446.
2) 4-Hydroxybenzoate + all-trans-Polyprenyl diphosphate => 4-Hydroxy-3-polyprenylbenzoate. all-trans-Polyprenyl diphosphate + 4-Hydroxybenzoate <=> 4-Hydroxy-3-polyprenylbenzoate + Diphosphate (R05000, EC 2.5.1.39). Catalysed by 4-hydroxybenzoate polyprenyltransferase: ubiA (LC20_00447).
3) 4-Hydroxy-3-polyprenylbenzoate => 2-Polyprenylphenol. 2-Polyprenylphenol + CO2 <=> 4-Hydroxy-3-polyprenylbenzoate (R04985, EC 4.1.1.98). Catalysed by 4-hydroxy-3-polyprenylbenzoate decarboxylase: LC20_04967; flavin prenyltransferase: LC20_03724.
4) 2-Polyprenylphenol => 2-Polyprenyl-6-hydroxyphenol. 2-Polyprenylphenol + NADPH + H+ + Oxygen <=> 2-Polyprenyl-6-hydroxyphenol + NADP+ + H2O (R08768, EC 1.14.13.240). Catalysed by 2-polyprenylphenol 6-hydroxylase: LC20_06800.
5) 2-Polyprenyl-6-hydroxyphenol => 2-Polyprenyl-6-methoxyphenol. 2-Polyprenyl-6-hydroxyphenol + S-Adenosyl-L-methionine <=> 2-Polyprenyl-6-methoxyphenol + S-Adenosyl-L-homocysteine (R08769, EC 2.1.1.222). Catalysed by 2-polyprenyl-6-hydroxyphenyl methylase / 3-demethylubiquinone-9 3-methyltransferase: LC20_03650.
6) 2-Polyprenyl-6-methoxyphenol => 2-Methoxy-6-all-trans-polyprenyl-1,4-benzoquinol. 2-Polyprenyl-6-methoxyphenol + Oxygen <=> 2-Methoxy-6-all-trans-polyprenyl-1,4-benzoquinol + H2O (R12658, EC 1.14.13.-). Catalysed by 2-octaprenyl-6-methoxyphenol hydroxylase: LC20_00981.
7) 2-Methoxy-6-all-trans-polyprenyl-1,4-benzoquinol => 5-Methoxy-2-methyl-3-(all-trans-polyprenyl)benzene-1,4-diol. S-Adenosyl-L-methionine + 2-Methoxy-6-all-trans-polyprenyl-1,4-benzoquinol <=> S-Adenosyl-L-homocysteine + 5-Methoxy-2-methyl-3-(all-trans-polyprenyl)benzene-1,4-diol (R09737, EC 2.1.1.201). Catalysed by demethylmenaquinone methyltransferase / 2-methoxy-6-polyprenyl-1,4-benzoquinol methylase: LC20_04979.
8) 5-Methoxy-2-methyl-3-(all-trans-polyprenyl)benzene-1,4-diol => 3-Demethylubiquinol. 5-Methoxy-2-methyl-3-(all-trans-polyprenyl)benzene-1,4-diol + Reduced acceptor + Oxygen <=> 3-Demethylubiquinol + Acceptor + H2O (R12067, EC 1.14.99.60). Catalysed by 3-demethoxyubiquinol 3-hydroxylase: ubiF (LC20_01629).
9) 3-Demethylubiquinol => Ubiquinol. S-Adenosyl-L-methionine + 3-Demethylubiquinol <=> S-Adenosyl-L-homocysteine + Ubiquinol (R12657, EC 2.1.1.64). Catalysed by 2-polyprenyl-6-hydroxyphenyl methylase / 3-demethylubiquinone-9 3-methyltransferase: LC20_03650.

Further reactions
Phylloquinone => Phylloquinol. Phylloquinone + NADH + H+ <=> Phylloquinol + NAD+ (R03816, EC 1.6.5.2). Catalysed by NAD(P)H dehydrogenase (quinone): LC20_02215; NAD(P)H dehydrogenase (quinone): LC20_03203.
Links 2-Polyprenyl-3-methyl-6-methoxy-1,4-benzoquinone and 2-Polyprenyl-3-methyl-5-hydroxy-6-methoxy-1,4-benzoquinone. 2-Polyprenyl-3-methyl-6-methoxy-1,4-benzoquinone + Reduced acceptor + Oxygen <=> 2-Polyprenyl-3-methyl-5-hydroxy-6-methoxy-1,4-benzoquinone + Acceptor + H2O (R08775, EC 1.14.13.-). Catalysed by 3-demethoxyubiquinol 3-hydroxylase: ubiF.
Menaquinone => Menaquinol. Menaquinone + H+ + NADH <=> Menaquinol + NAD+ (R02964, EC 1.6.5.2). Catalysed by NAD(P)H dehydrogenase (quinone): LC20_02215; NAD(P)H dehydrogenase (quinone): LC20_03203.
2-Polyprenyl-6-methoxyphenol + Oxygen <=> 2-Polyprenyl-6-methoxy-1,4-benzoquinone + H2O (R08773, EC 1.14.13.-). Catalysed by 2-octaprenyl-6-methoxyphenol hydroxylase: LC20_00981.
2-Polyprenyl-6-methoxy-1,4-benzoquinone + S-Adenosyl-L-methionine <=> 2-Polyprenyl-3-methyl-6-methoxy-1,4-benzoquinone + S-Adenosyl-L-homocysteine (R08774). Catalysed by demethylmenaquinone methyltransferase / 2-methoxy-6-polyprenyl-1,4-benzoquinol methylase: LC20_04979.

Modules complete in this genome
Menaquinone biosynthesis, chorismate (+ polyprenyl-PP) => menaquinol (M00116)
Ubiquinone biosynthesis, prokaryotes, chorismate (+ polyprenyl-PP) => ubiquinol (M00117)
